Nucleotide Salvage Pathway in an organism or community that the file does not name
Subsystem of NP_bin_53_pep (JianfengLiu1/Biohydrogen_GEMs_iMeta), a genome-scale metabolic model of an organism or community that the file does not name. It holds 81 reactions and 34 genes.
The model file names no subsystems; reactions are grouped by the subsystem or pathway that their identifiers have in BiGG, VMH, KEGG or MetaCyc, so a group may be only a fragment of its pathway.

- 3 CMP + H2O → Cytidine + Phosphate in the periplasm. 3'-nucleotidase (CMP) (periplasm) (EC 3.1.3.6), no gene assigned. Rhea 27894, 27895; KEGG R02370; MetaNetX MNXR94934.
- AMP + ATP ⇌ 2 ADP in the cytosol. Adenylate kinase (EC 2.7.4.3), encoded by NP_bin_53_GM000112 or NP_bin_53_GM001087. Rhea 12973, 12974; KEGG R00127; MetaNetX MNXR95450.
- AMP + GTP ⇌ ADP + GDP in the cytosol. Adentylate kinase (GTP) (EC 2.7.4.10, 2.7.4.4), encoded by NP_bin_53_GM000112. Rhea 29863, 29864; MetaNetX MNXR95452.
- AMP + ITP ⇌ ADP + IDP in the cytosol. Adentylate kinase (ITP), encoded by NP_bin_53_GM000112. Rhea 29867, 29868; MetaNetX MNXR95453.
- ATP → CAMP + Diphosphate in the cytosol. Adenylate cyclase (EC 4.6.1.1), encoded by NP_bin_53_GM002025. Rhea 15389, 15390; KEGG R00089; MetaNetX MNXR95444.
- CAMP + H2O → AMP + H+ in the cytosol. 3',5'-cyclic-nucleotide phosphodiesterase (EC 3.1.4.17, 3.1.4.53), encoded by NP_bin_53_GM002019. Rhea 25277, 25278; KEGG R00191; MetaNetX MNXR95886.
- AMP + H2O → Adenine + Alpha-D-Ribose 5-phosphate in the cytosol. AMP nucleosidase (EC 3.2.2.4), encoded by NP_bin_53_GM000751. MetaNetX MNXR95827.
- Adenine + H2O + H+ → Hypoxanthine + Ammonium in the cytosol. Adenine deaminase (EC 3.5.4.2), encoded by NP_bin_53_GM001934. Rhea 23688, 23689; KEGG R01244; MetaNetX MNXR95443.
- Hypoxanthine + 5-Phospho-alpha-D-ribose 1-diphosphate → IMP + Diphosphate in the cytosol. Hypoxanthine phosphoribosyltransferase (Hypoxanthine) (EC 2.4.2.8), encoded by NP_bin_53_GM000113. Rhea 17973, 17974; KEGG R01132; MetaNetX MNXR100752.
- H2O + IMP → Inosine + Phosphate in the cytosol. 5'-nucleotidase (IMP) (EC 3.1.3.5, 3.1.3.99), encoded by NP_bin_53_GM000945 or NP_bin_53_GM001435. Rhea 27718, 27719; KEGG R01126; MetaNetX MNXR102030.
- Inosine + Phosphate ⇌ Hypoxanthine + Alpha-D-Ribose 1-phosphate in the cytosol. Purine-nucleoside phosphorylase (Inosine) (EC 2.4.2.1, 2.4.2.15), encoded by NP_bin_53_GM000690. Rhea 27646, 27647; KEGG R01863; MetaNetX MNXR103347.
- Deoxyinosine + Phosphate ⇌ 2-Deoxy-D-ribose 1-phosphate + Hypoxanthine in the cytosol. Purine-nucleoside phosphorylase (Deoxyinosine) (EC 2.4.2.1, 2.4.2.4), encoded by NP_bin_53_GM000690. Rhea 27750, 27751; KEGG R02748; MetaNetX MNXR103348.
- Deoxyuridine + Phosphate ⇌ 2-Deoxy-D-ribose 1-phosphate + Uracil in the cytosol. Deoxyuridine phosphorylase (EC 2.4.2.1, 2.4.2.2, 2.4.2.3, 2.4.2.4), encoded by NP_bin_53_GM000690. Rhea 22824, 22825; KEGG R02484; MetaNetX MNXR97818.
- Deoxyadenosine + Phosphate ⇌ 2-Deoxy-D-ribose 1-phosphate + Adenine in the cytosol. Purine-nucleoside phosphorylase (Deoxyadenosine) (EC 2.4.2.1), encoded by NP_bin_53_GM000690. Rhea 27742, 27743; KEGG R02557; MetaNetX MNXR103344.
- Deoxyguanosine + Phosphate ⇌ 2-Deoxy-D-ribose 1-phosphate + Guanine in the cytosol. Purine-nucleoside phosphorylase (Deoxyguanosine) (EC 2.4.2.1, 2.4.2.4), encoded by NP_bin_53_GM000690. Rhea 27738, 27739; KEGG R01969; MetaNetX MNXR103346.
- Guanine + 5-Phospho-alpha-D-ribose 1-diphosphate → GMP + Diphosphate in the cytosol. Guanine phosphoribosyltransferase (EC 2.4.2.22, 2.4.2.7, 2.4.2.8), encoded by NP_bin_53_GM000113. Rhea 25424, 25425; KEGG R01229; MetaNetX MNXR100409.
- GMP + H2O → Guanosine + Phosphate in the cytosol. 5'-nucleotidase (GMP) (EC 3.1.3.5), encoded by NP_bin_53_GM000945 or NP_bin_53_GM001435. Rhea 27714, 27715; KEGG R01227; MetaNetX MNXR100381.
- Guanosine + Phosphate ⇌ Guanine + Alpha-D-Ribose 1-phosphate in the cytosol. Purine-nucleoside phosphorylase (Guanosine) (EC 2.4.2.1, 2.4.2.15), encoded by NP_bin_53_GM000690. Rhea 13233, 13234; KEGG R02147; MetaNetX MNXR103345.
- Adenosine + Phosphate ⇌ Adenine + Alpha-D-Ribose 1-phosphate in the cytosol. Purine-nucleoside phosphorylase (Adenosine) (EC 2.4.2.1), encoded by NP_bin_53_GM000690. Rhea 27642, 27643; KEGG R01561; MetaNetX MNXR103343.
- Phosphate + Xanthosine ⇌ Alpha-D-Ribose 1-phosphate + Xanthine in the cytosol. Purine-nucleoside phosphorylase (Xanthosine) (EC 2.4.2.-, 2.4.2.1), encoded by NP_bin_53_GM000690. Rhea 27638, 27639; KEGG R02297; MetaNetX MNXR103349.
- 5-Phospho-alpha-D-ribose 1-diphosphate + Xanthine → Diphosphate + Xanthosine 5'-phosphate in the cytosol. Xanthine phosphoribosyltransferase (EC 2.4.2.22, 2.4.2.8), no gene assigned. Rhea 10800, 10801; KEGG R02142; MetaNetX MNXR105243.
- H2O + Xanthosine 5'-phosphate → Phosphate + Xanthosine in the cytosol. 5'-nucleotidase (XMP) (EC 3.1.3.5), encoded by NP_bin_53_GM000945 or NP_bin_53_GM001435. Rhea 28530, 28531; KEGG R02719; MetaNetX MNXR102029.
- 5-Phospho-alpha-D-ribose 1-diphosphate + Uracil → Diphosphate + UMP in the cytosol. Uracil phosphoribosyltransferase (EC 2.4.2.9), encoded by NP_bin_53_GM001097. Rhea 13017, 13018; KEGG R00966; MetaNetX MNXR105142.
- H2O + UMP → Phosphate + Uridine in the cytosol. 5'-nucleotidase (UMP) (EC 3.1.3.5), encoded by NP_bin_53_GM000945 or NP_bin_53_GM001435. Rhea 29359, 29360; KEGG R00963; MetaNetX MNXR102032.
- ATP + Uridine → ADP + H+ + UMP in the cytosol. Uridine kinase  ATPUridine (EC 2.7.1.213, 2.7.1.48), encoded by NP_bin_53_GM000656. Rhea 16825, 16826; KEGG R00964; MetaNetX MNXR105162.
- ATP + UMP ⇌ ADP + UDP in the cytosol. UMP kinase (EC 2.7.4.14, 2.7.4.22, 2.7.4.4), encoded by NP_bin_53_GM001626 or NP_bin_53_GM001866. Rhea 24400, 24401; KEGG R00158; MetaNetX MNXR105118.
- GTP + Uridine → GDP + H+ + UMP in the cytosol. Uridine kinase (GTP:Uridine) (EC 2.7.1.48), encoded by NP_bin_53_GM000656. Rhea 27650, 27651; KEGG R00968; MetaNetX MNXR105163.
- 2 ATP + H+ → P1,P4-Bis(5'-adenosyl) tetraphosphate + Diphosphate in the cytosol. Ap4A synthetase (EC 2.7.7), encoded by NP_bin_53_GM000659. Rhea 34935, 34936; MetaNetX MNXR95858.
- P1,P4-Bis(5'-adenosyl) tetraphosphate + H2O → 2 ADP + 2 H+ in the cytosol. Ap4A hydrolase (EC 3.6.1.41), no gene assigned. Rhea 24252, 24253; KEGG R00125; MetaNetX MNXR95856.
- Cytosine + H2O + H+ → Ammonium + Uracil in the cytosol. Cytosine deaminase (EC 3.5.4.1), encoded by NP_bin_53_GM001354. Rhea 20605, 20606; KEGG R00974; MetaNetX MNXR96927.
- ATP + CMP ⇌ ADP + CDP in the cytosol. Cytidylate kinase (CMP) (EC 2.7.4.14, 2.7.4.25), encoded by NP_bin_53_GM001866. Rhea 11600, 11601; KEGG R00512; MetaNetX MNXR97047.
- ATP + CDP ⇌ ADP + CTP in the cytosol. Nucleoside-diphosphate kinase (ATP:CDP) (EC 2.7.4.6), encoded by NP_bin_53_GM000112 or NP_bin_53_GM000753 or NP_bin_53_GM001087. Rhea 25237, 25238; KEGG R00570; MetaNetX MNXR101936.
- CTP + H2O → CDP + H+ + Phosphate in the cytosol. Nucleoside-triphosphatase (CTP) (EC 3.6.1.15, 3.6.1.5), encoded by NP_bin_53_GM000733 or NP_bin_53_GM001647. Rhea 29387, 29388; KEGG R00569; MetaNetX MNXR102045.
- CDP + H+ + Phosphoenolpyruvate → CTP + Pyruvate in the cytosol. Pyruvate kinase(4) (EC 2.7.1.40), encoded by NP_bin_53_GM000962. KEGG R00572; MetaNetX MNXR103373.
- CDP + Reduced thioredoxin → DCDP + H2O + Oxidized thioredoxin in the cytosol. Ribonucleoside-diphosphate reductase (CDP) (EC 1.17.4.1), encoded by NP_bin_53_GM000689 or NP_bin_53_GM002000. KEGG R02024; MetaNetX MNXR104064.
- ATP + DCMP ⇌ ADP + DCDP in the cytosol. Cytidylate kinase (dCMP) (EC 2.7.4.13, 2.7.4.14, 2.7.4.25), encoded by NP_bin_53_GM001866. Rhea 25094, 25095; KEGG R01665; MetaNetX MNXR97053.
- ATP + DCDP ⇌ ADP + DCTP in the cytosol. Nucleoside-diphosphate kinase (ATP:dCDP) (EC 2.7.4.6), encoded by NP_bin_53_GM000112 or NP_bin_53_GM000753 or NP_bin_53_GM001087. Rhea 27678, 27679; KEGG R02326; MetaNetX MNXR101939.
- DCTP + H2O + H+ → DUTP + Ammonium in the cytosol. DCTP deaminase (EC 3.5.4.13), encoded by NP_bin_53_GM001579. Rhea 22680, 22681; KEGG R02325; MetaNetX MNXR97201.
- DUTP + H2O → DUMP + H+ + Diphosphate in the cytosol. DUTP diphosphatase (EC 3.6.1.-, 3.6.1.23, 3.6.1.9), encoded by NP_bin_53_GM001018. Rhea 10248, 10249; KEGG R02100; MetaNetX MNXR97822.
- DUMP + H2O → Deoxyuridine + Phosphate in the cytosol. 5'-nucleotidase (dUMP) (EC 3.1.3.5, 3.1.3.89), encoded by NP_bin_53_GM000945 or NP_bin_53_GM001435. Rhea 29355, 29356; KEGG R02102; MetaNetX MNXR102028.
- ATP + Deoxyuridine → ADP + DUMP + H+ in the cytosol. Deoxyuridine kinase (ATP:Deoxyuridine) (EC 2.7.1.145, 2.7.1.21), encoded by NP_bin_53_GM000901. Rhea 28206, 28207; KEGG R02099; MetaNetX MNXR97817.
- ATP + DUMP ⇌ ADP + DUDP in the cytosol. Uridylate kinase (dUMP) (EC 2.7.4.13, 2.7.4.4, 2.7.4.9), encoded by NP_bin_53_GM001626. Rhea 30655, 30656; KEGG R02098; MetaNetX MNXR105160.
- ATP + DUDP ⇌ ADP + DUTP in the cytosol. Nucleoside-diphosphate kinase (ATP:dUDP) (EC 2.7.4.6), encoded by NP_bin_53_GM000112 or NP_bin_53_GM000753 or NP_bin_53_GM001087. Rhea 28582, 28583; KEGG R02331; MetaNetX MNXR101938.
- ATP + DAMP ⇌ ADP + DADP in the cytosol. Deoxyadenylate kinase (EC 2.7.4.11, 2.7.4.13, 2.7.4.3), encoded by NP_bin_53_GM000112 or NP_bin_53_GM001087. Rhea 23100, 23101; KEGG R01547; MetaNetX MNXR96117.
- ATP + DADP ⇌ ADP + DATP in the cytosol. Nucleoside-diphosphate kinase (ATP:dADP) (EC 2.7.4.6), encoded by NP_bin_53_GM000112 or NP_bin_53_GM000753 or NP_bin_53_GM001087. Rhea 27674, 27675; KEGG R01137; MetaNetX MNXR101940.
- DATP + H2O + H+ → DITP(4-) + Ammonium in the cytosol. DATP amine hydrolysis (spontaneous), spontaneous (no gene). MetaNetX MNXR97174.
- DITP(4-) + H2O → DIMP C10H12N4O7P + H+ + Diphosphate in the cytosol. Nucleoside triphosphate pyrophosphorylase (ditp) (EC 3.6.1.-, 3.6.1.66), encoded by NP_bin_53_GM001647. Rhea 28342, 28343; KEGG R03531; MetaNetX MNXR102050.
- DIMP C10H12N4O7P + H2O → Deoxyinosine + Phosphate in the cytosol. 5'-nucleotidase (dIMP), no gene assigned. Rhea 29383, 29384; MetaNetX MNXR102031.
- GTP + H2O + H+ → Ammonium + XTP in the cytosol. GTP amine hydrolysis (spontaneous), spontaneous (no gene). MetaNetX MNXR100459.
- H2O + XTP → H+ + Diphosphate + Xanthosine 5'-phosphate in the cytosol. Nucleoside triphosphate pyrophosphorylase (xtp) (EC 3.6.1.-, 3.6.1.66), encoded by NP_bin_53_GM001647. Rhea 28610, 28611; KEGG R02720; MetaNetX MNXR102051.
- GTP → 3',5'-Cyclic GMP + Diphosphate in the cytosol. Guanylate cyclase (EC 4.6.1.1, 4.6.1.2), encoded by NP_bin_53_GM002025. Rhea 13665, 13666; KEGG R00434; MetaNetX MNXR100463.
- 3',5'-Cyclic GMP + H2O → GMP + H+ in the cytosol. 3',5'-cyclic-nucleotide phosphodiesterase (EC 3.1.4.17, 3.1.4.35), encoded by NP_bin_53_GM002019. Rhea 16957, 16958; KEGG R01234; MetaNetX MNXR100078.
- ATP + GDP ⇌ ADP + GTP in the cytosol. Nucleoside-diphosphate kinase (ATP:GDP) (EC 2.7.4.6), encoded by NP_bin_53_GM000112 or NP_bin_53_GM000753 or NP_bin_53_GM001087. Rhea 27686, 27687; KEGG R00330; MetaNetX MNXR96119.
- ATP + UDP ⇌ ADP + UTP in the cytosol. Nucleoside-diphosphate kinase (ATP:UDP) (EC 2.7.4.6), encoded by NP_bin_53_GM000112 or NP_bin_53_GM000753 or NP_bin_53_GM001087. Rhea 25098, 25099; KEGG R00156; MetaNetX MNXR101935.
- H2O + UTP → H+ + Diphosphate + UMP in the cytosol. Nucleoside triphosphate pyrophosphorylase (utp) (EC 3.6.1.8, 3.6.1.9), encoded by NP_bin_53_GM001288. Rhea 29395, 29396; KEGG R00662; MetaNetX MNXR102055.
- ATP + H+ + Nicotinate D-ribonucleotide ⇌ Deamino-NAD+ + Diphosphate in the cytosol. Nicotinate-nucleotide adenylyltransferase (EC 2.7.7.1, 2.7.7.18), encoded by NP_bin_53_GM000124. Rhea 22860, 22861; KEGG R03005; MetaNetX MNXR101978.
- DCMP + H2O → Deoxycytidine + Phosphate in the cytosol. 5'-nucleotidase (dCMP) (EC 3.1.3.5, 3.1.3.89), encoded by NP_bin_53_GM000945 or NP_bin_53_GM001435. Rhea 29363, 29364; KEGG R01664; MetaNetX MNXR102033.
- Deoxycytidine + H2O + H+ → Deoxyuridine + Ammonium in the cytosol. Deoxycytidine deaminase (EC 3.5.4.5), encoded by NP_bin_53_GM001579. Rhea 13433, 13434; KEGG R02485; MetaNetX MNXR97207.
- CMP + H2O → Cytidine + Phosphate in the cytosol. 5'-nucleotidase (CMP) (EC 3.1.3.5, 3.1.3.91), encoded by NP_bin_53_GM000945 or NP_bin_53_GM001435. Rhea 29367, 29368; KEGG R00511; MetaNetX MNXR102034.
- ATP + Cytidine → ADP + CMP + H+ in the cytosol. ATP:cytidine 5'-phosphotransferase (EC 2.7.1.213, 2.7.1.48), encoded by NP_bin_53_GM000656. Rhea 24674, 24675; KEGG R00513; MetaNetX MNXR97041.
- Cytidine + GTP → CMP + GDP + H+ in the cytosol. Cytidine kinase (GTP) (EC 2.7.1.213, 2.7.1.48), encoded by NP_bin_53_GM000656. Rhea 28162, 28163; KEGG R00517; MetaNetX MNXR97042.
- DAMP + H2O → Deoxyadenosine + Phosphate in the cytosol. 5'-nucleotidase (dAMP) (EC 3.1.3.5, 3.1.3.89), encoded by NP_bin_53_GM000945 or NP_bin_53_GM001435. Rhea 29371, 29372; KEGG R02088; MetaNetX MNXR102036.
- Deoxyadenosine + H2O + H+ → Deoxyinosine + Ammonium in the cytosol. Deoxyadenosine deaminase (EC 3.5.4.4), encoded by NP_bin_53_GM001354. Rhea 28190, 28191; KEGG R02556; MetaNetX MNXR97076.
- AMP + H2O → Adenosine + Phosphate in the cytosol. 5'-nucleotidase (AMP) (EC 3.1.3.5), encoded by NP_bin_53_GM000945 or NP_bin_53_GM001435. Rhea 29375, 29376; KEGG R00183; MetaNetX MNXR102037.
- Adenosine + H2O + H+ → Inosine + Ammonium in the cytosol. Adenosine deaminase (EC 3.5.4.4), encoded by NP_bin_53_GM001354. Rhea 24408, 24409; KEGG R01560; MetaNetX MNXR95432.
- Adenosine + ATP → ADP + AMP + H+ in the cytosol. Adenosine kinase (EC 2.7.1.20, 2.7.1.74), encoded by NP_bin_53_GM000112 or NP_bin_53_GM000414. Rhea 20824, 20825; KEGG R00185; MetaNetX MNXR95456.
- DGMP + H2O → Deoxyguanosine + Phosphate in the cytosol. 5'-nucleotidase (dGMP) (EC 3.1.3.5, 3.1.3.89), encoded by NP_bin_53_GM000945 or NP_bin_53_GM001435. Rhea 29379, 29380; KEGG R01968; MetaNetX MNXR102038.
- H2O + ITP → H+ + IDP + Phosphate in the cytosol. Nucleoside-triphosphatase (ITP) (EC 3.6.1.5), encoded by NP_bin_53_GM000733. Rhea 28330, 28331; KEGG R00719; MetaNetX MNXR100892.
- GTP + H2O → GDP + H+ + Phosphate in the cytosol. Nucleoside-triphosphatase (GTP) (EC 3.6.1.15, 3.6.1.5, 3.6.5.1, 3.6.5.2, 3.6.5.3, 3.6.5.4, 3.6.5.5, 3.6.5.6), encoded by NP_bin_53_GM000733 or NP_bin_53_GM000850 or NP_bin_53_GM001331 or NP_bin_53_GM001982 or (NP_bin_53_GM001331 and NP_bin_53_GM002043). Rhea 19669, 19670; KEGG R00335; MetaNetX MNXR102043.
- H+ + Phosphoenolpyruvate + UDP → Pyruvate + UTP in the cytosol. Pyruvate kinase(2) (EC 2.7.1.40), encoded by NP_bin_53_GM000962. KEGG R00659; MetaNetX MNXR103372.
- GDP + H+ + Phosphoenolpyruvate → GTP + Pyruvate in the cytosol. Pyruvate kinase(3) (EC 2.7.1.40), encoded by NP_bin_53_GM000962. Rhea 30295, 30296; KEGG R00430; MetaNetX MNXR100460.
- ADP + Reduced thioredoxin → DADP + H2O + Oxidized thioredoxin in the cytosol. Ribonucleoside-diphosphate reductase (ADP) (EC 1.17.4.1), encoded by NP_bin_53_GM000689 or NP_bin_53_GM002000. KEGG R02017; MetaNetX MNXR104060.
- GDP + Reduced thioredoxin → DGDP + H2O + Oxidized thioredoxin in the cytosol. Ribonucleoside-diphosphate reductase (GDP) (EC 1.17.4.1), encoded by NP_bin_53_GM000689 or NP_bin_53_GM002000. KEGG R02019; MetaNetX MNXR104062.
- ATP + DGDP ⇌ ADP + DGTP in the cytosol. Nucleoside-diphosphate kinase (ATP:dGDP) (EC 2.7.4.6), encoded by NP_bin_53_GM000112 or NP_bin_53_GM000753 or NP_bin_53_GM001087. Rhea 27690, 27691; KEGG R01857; MetaNetX MNXR96118.
- DGTP + H2O → Deoxyguanosine + Inorganic triphosphate in the cytosol. Nucleoside triphosphate tripolyhydrolase (EC 3.1.5.1), encoded by NP_bin_53_GM000061. Rhea 15193, 15194; KEGG R01856; MetaNetX MNXR102057.
- Reduced thioredoxin + UDP → DUDP + H2O + Oxidized thioredoxin in the cytosol. Ribonucleoside-diphosphate reductase (UDP) (EC 1.17.4.1), encoded by NP_bin_53_GM000689 or NP_bin_53_GM002000. KEGG R02018; MetaNetX MNXR104066.
- ATP + DTMP ⇌ ADP + DTDP in the cytosol. DTMP kinase (EC 2.7.4.12, 2.7.4.13, 2.7.4.9), encoded by NP_bin_53_GM001729. Rhea 13517, 13518; KEGG R02094; MetaNetX MNXR97804.
- ATP + DTDP ⇌ ADP + DTTP in the cytosol. Nucleoside-diphosphate kinase (ATP:dTDP) (EC 2.7.4.6), encoded by NP_bin_53_GM000112 or NP_bin_53_GM000753 or NP_bin_53_GM001087. Rhea 27682, 27683; KEGG R02093; MetaNetX MNXR101937.
- DTTP + H2O → DTMP + H+ + Diphosphate in the cytosol. Nucleoside triphosphate pyrophosphorylase (dttp) (EC 3.6.1.19, 3.6.1.9), encoded by NP_bin_53_GM001288. Rhea 28534, 28535; KEGG R11323; MetaNetX MNXR97809.
- DTMP + H2O → Phosphate + Thymidine in the cytosol. 5'-nucleotidase (dTMP) (EC 3.1.3.35, 3.1.3.5, 3.1.3.89), encoded by NP_bin_53_GM000945 or NP_bin_53_GM001435. Rhea 11080, 11081; KEGG R01569; MetaNetX MNXR102035.
- ATP + Thymidine → ADP + DTMP + H+ in the cytosol. Thymidine kinase (ATP:thymidine) (EC 2.7.1.145, 2.7.1.21), encoded by NP_bin_53_GM000901. Rhea 19129, 19130; KEGG R01567; MetaNetX MNXR104885.